A KEGG organism pathway
Organism: Streptomyces sp. 11-1-2 (Prokaryotes > Bacteria > Actinomycetota > Streptomyces)
Derived from the reference map by orthology, which does not show that the pathway is active here.
Only part of this genome's gene assignments is listed here.

## Genes
  CGL27_32860: ribonuclease III [K03685; EC 3.1.26.3]

The pathway described above: Ribosome biogenesis in eukaryotes - Streptomyces sp. 11-1-2
KEGG pathway strq03008
Class: Genetic Information Processing > Translation

Ribosomes are the cellular factories responsible for making proteins. In eukaryotes, ribosome biogenesis involves the production and correct assembly of four rRNAs and about 80 ribosomal proteins. It requires hundreds of factors not present in the mature particle. In the absence of these proteins, ribosome biogenesis is stalled and cell growth is terminated even under optimal growth conditions. The primary pre-rRNA transcript is assembled into the 90S pre-ribosome, which contains both 40S and 60S assembly factors. Within this complex, the pre-rRNA is cleaved. pre-60S ribosomes are subjected to several sequential processing steps in the nucleoplasm involving numerous assembly intermediates before it is exported to the cytoplasm and matured into the 60S ribosomal subunit. The pre-40S ribosome is matured to the small ribosomal subunit in the cytoplasm by cleavage.
